One subsystem of AGORA2 Lysinibacillus sphaericus C3 41, a genome-scale metabolic model of Lysinibacillus sphaericus C3 41, version 2.01: 5 reactions and 11 genes.
Reactions are grouped by the subsystem they have in other AGORA2 strains.

reaction | equation | compartment | EC | gene rule | PMID
adenosylmethionine-8-amino-7-oxononanoate transaminase | 8-Amino-7-oxononanoate + S-Adenosyl-L-methionine ⇌ S-Adenosyl-4-methylthio-2-oxobutanoate + 7,8-Diaminononanoate | cytoplasm | 2.6.1.62 | 444177.5.peg.3546 or 444177.5.peg.3547 | -
dethiobiotin synthase | ATP + CO2 + 7,8-Diaminononanoate → ADP + Dethiobiotin + 3 H+ + phosphate | cytoplasm | 6.3.3.3 | 444177.5.peg.3548 | -
Biotin synthase | S-Adenosyl-L-methionine + Dethiobiotin + Sulfur → Biotin + 5-Deoxyadenosine + H+ + L-methionine | cytoplasm | 2.8.1.6 | 444177.5.peg.3544 | -
biotin-carboxyl-carrier-protein:carbon-dioxide ligase (ADP-forming) | Holocarboxylase (biotin covalent bound to Lys residue of apoC) + ATP + Bicarbonate → ADP + Carboxybiotin-carboxyl-carrier protein + H+ + phosphate | cytoplasm | - | g.1506.peg.2227 and g.1506.peg.1625 and unknown gene and (g.1506.peg.2122 or g.1506.peg.2289) | -
Biotinidase (Biotin) | Biocytin + H2O → Biotin + L-lysine | cytoplasm | 3.5.1.12 | g.1506.peg.1032 or g.1506.peg.1616 or g.1506.peg.3205 | -

Genes: 444177.5.peg.3546, 444177.5.peg.3547, g.1506.peg.2227, g.1506.peg.1625, g.1506.peg.2122, g.1506.peg.2289, g.1506.peg.1032, g.1506.peg.1616, g.1506.peg.3205, 444177.5.peg.3544, 444177.5.peg.3548

Subsystem: Biotin metabolism